1232659.5 (emmamglass/Bacterial_Pathogens_GENRE_Database): Chlorocyclohexane and chlorobenzene degradation
Organism: Haemophilus influenzae 2019
4 reactions and 1 gene.
The model file names no subsystems; reactions are grouped by the subsystem or pathway that their identifiers have in BiGG, VMH, KEGG or MetaCyc, so a group may be only a fragment of its pathway.
Identifiers like dia:Dtpsy_1592 are KEGG genes, often of other species, which seem to stand in for this genome's matching genes.

reaction | equation | compartment | EC | gene rule | PMID
rxn20040_c: 1,3,4,6-Tetrachloro-1,4-cyclohexadiene chlorohydrolase | 1,3,4,6-Tetrachloro-1,4-cyclohexadiene + H2O <=> H+ + Cl- + 2,4,5-Trichloro-2,5-cyclohexadiene-1-ol | cytosol | 3.8.1.5 | dia:Dtpsy_1592 | -
rxn20041_c: LINB2-RXN | 2,4,5-Trichloro-2,5-cyclohexadiene-1-ol + H2O <=> 2,5-Dichloro-2,5-cyclohexadiene-1,4-diol + H+ + Cl- | cytosol | 3.8.1.5 | dia:Dtpsy_1592 | -
rxn07484_c: beta-hexachlorocyclohexane halidohydrolase | beta-BHC + H2O <=> beta-2,3,4,5,6-Pentachlorocyclohexanol + H+ + Cl- | cytosol | 3.8.1.5 | dia:Dtpsy_1592 | -
rxn07485_c: beta-2,3,4,5,6-Pentachlorocyclohexanol halidohydrolase | H2O + beta-2,3,4,5,6-Pentachlorocyclohexanol <=> beta-2,3,5,6-Tetrachloro-1,4-cyclohexanediol + H+ + Cl- | cytosol | 3.8.1.5 | dia:Dtpsy_1592 | -